A KEGG organism pathway
Organism: Wolbachia endosymbiont of Zaprionus tsacasi (Prokaryotes > Bacteria > Alphaproteobacteria > Wolbachia)
The steps and any description are KEGG's general ones. This genome's genes are matched to them by orthology.
Only part of this genome's gene assignments is listed here.

Genes:
* ligA (R0F63_00660): DNA ligase (NAD+) [K01972; EC 6.5.1.2]
* uvrA (R0F63_01350): excinuclease ABC subunit A [K03701]
* uvrB (R0F63_00955): excinuclease ABC subunit B [K03702]
* uvrC (R0F63_04105): excinuclease ABC subunit C [K03703]

Name of this pathway: Nucleotide excision repair - Wolbachia endosymbiont of Zaprionus tsacasi
KEGG pathway wezt03420
Class: Genetic Information Processing > Replication and repair

Nucleotide excision repair (NER) is a mechanism to recognize and repair bulky DNA damage caused by compounds, environmental carcinogens, and exposure to UV-light. In humans hereditary defects in the NER pathway are linked to at least three diseases: xeroderma pigmentosum (XP), Cockayne syndrome (CS), and trichothiodystrophy (TTD). The repair of damaged DNA involves at least 30 polypeptides within two different sub-pathways of NER known as transcription-coupled repair (TCR-NER) and global genome repair (GGR-NER). TCR refers to the expedited repair of lesions located in the actively transcribed strand of genes by RNA polymerase II (RNAP II). In GGR-NER the first step of damage recognition involves XPC-hHR23B complex together with XPE complex (in prokaryotes, uvrAB complex). The following steps of GGR-NER and TCR-NER are similar.
